Pathway: Pyruvate metabolism - Mycoplasma sp. 1654_15
KEGG pathway mycp00620
Organism: Mycoplasma sp. 1654_15 (Prokaryotes > Bacteria > Mycoplasmatota > Mycoplasma)
The steps and any description are KEGG's general ones. This genome's genes are matched to them by orthology.
Only part of this genome's gene assignments is listed here.
Class: Metabolism > Carbohydrate metabolism

[Reactions]
- Pyruvate + Thiamin diphosphate => 2-(alpha-Hydroxyethyl)thiamine diphosphate. Pyruvate + Thiamin diphosphate <=> 2-(alpha-Hydroxyethyl)thiamine diphosphate + CO2 (R00014, EC 1.2.4.1). Catalysed by pyruvate dehydrogenase E1 component subunit alpha: pdhA (HF996_01100).
- 2-(alpha-Hydroxyethyl)thiamine diphosphate + Enzyme N6-(lipoyl)lysine <=> [Dihydrolipoyllysine-residue acetyltransferase] S-acetyldihydrolipoyllysine + Thiamin diphosphate (R03270, EC 1.2.4.1). Catalysed by pyruvate dehydrogenase E1 component subunit alpha: pdhA.
- Phosphoenolpyruvate => Pyruvate. ATP + Pyruvate <=> ADP + Phosphoenolpyruvate (R00200, EC 2.7.1.40). Catalysed by pyruvate kinase: pyk (HF996_01160).
- Phosphoenolpyruvate => Pyruvate. Nucleoside triphosphate + Pyruvate <=> NDP + Phosphoenolpyruvate (R02320, EC 2.7.1.40). Catalysed by pyruvate kinase: pyk.
- (S)-Lactate <=> Pyruvate. (S)-Lactate + NAD+ <=> Pyruvate + NADH + H+ (R00703, EC 1.1.1.27). Catalysed by L-lactate dehydrogenase: HF996_00140.
